One subsystem of The Consensus Genome-Scale Metabolic Model of Yeast (hongzhonglu/digital_cell_course), a genome-scale metabolic model of Saccharomyces cerevisiae S288C: 8 reactions and 2 genes.

reaction | equation | compartment | EC | gene rule | PMID
acetyl-CoA C-acetyltransferase | 2 acetyl-CoA <=> acetoacetyl-CoA + CoA | cytoplasm | 2.3.1.9 | ERG10 [YPL028W] | -
acetyl-CoA C-acetyltransferase | 2 acetyl-CoA <=> acetoacetyl-CoA + CoA | mitochondrion | 2.3.1.9 | ERG10 [YPL028W] | -
delta3,delta2-enoyl-CoA isomerase (cis-dec-3-enoyl-CoA) | cis-dec-3-enoyl-CoA => 4 H+ + trans-dec-2-enoyl-CoA | peroxisome | 5.3.3.8 | ECI1 [YLR284C] | 12697341
delta3,delta2-enoyl-CoA isomerase (trans-2,cis-5-dodecadienoyl-CoA) | trans-2,cis-5-dodecadienoyl-CoA => trans-3,cis-5-dodecadienoyl-CoA | peroxisome | 5.3.3.8 | ECI1 [YLR284C] | 12697341
delta3,delta2-enoyl-CoA isomerase (trans-dodec-3-enoyl-CoA) | trans-dodec-3-enoyl-CoA => 4 H+ + trans-dodec-2-enoyl-CoA | peroxisome | 5.3.3.8 | ECI1 [YLR284C] | 12697341
delta3,delta2-enoyl-CoA isomerase (cis-dodec-3-enoyl-CoA) | cis-dodec-3-enoyl-CoA => 4 H+ + trans-dodec-2-enoyl-CoA | peroxisome | 5.3.3.8 | ECI1 [YLR284C] | 12697341
delta3,delta2-enoyl-CoA isomerase (trans-2,cis-5-tetradecadienoyl-CoA) | trans-2,cis-5-tetradecadienoyl-CoA => trans-3,cis-5-tetradecadienoyl-CoA | peroxisome | 5.3.3.8 | ECI1 [YLR284C] | 12697341
delta3,delta2-enoyl-CoA isomerase (trans-tetradec-3-enoyl-CoA) | trans-tetradec-3-enoyl-CoA => 4 H+ + trans-tetradec-2-enoyl-CoA | peroxisome | 5.3.3.8 | ECI1 [YLR284C] | 12697341

Genes: ERG10, ECI1

Subsystem: Fatty acid degradation